EMBL GEMs Leuconostoc mesenteroides subsp mesenteroides ATCC 8293: Alternate Carbon Metabolism
Organism: Leuconostoc mesenteroides subsp mesenteroides ATCC 8293
66 reactions and 50 genes.
The model file names no subsystems; reactions are grouped by the subsystem or pathway that their identifiers have in BiGG, VMH, KEGG or MetaCyc, so a group may be only a fragment of its pathway.

- H+ + Nicotinamide adenine dinucleotide - reduced + 2-Dehydro-D-gluconate -> D-Gluconate + Nicotinamide adenine dinucleotide in the cytosol. 2-dehydro-D-gluconate reductase (NADH), encoded by WP_011679292.1.
- 5-Dehydro-D-gluconate + H+ + Nicotinamide adenine dinucleotide phosphate - reduced <-> D-Gluconate + Nicotinamide adenine dinucleotide phosphate in the cytosol. 5-dehydro-D-gluconate reductase (EC 1.1.1.69), encoded by WP_002815471.1.
- ATP + D-Gluconate -> 6-Phospho-D-gluconate + ADP + H+ in the cytosol. Gluconokinase (EC 2.7.1.12), encoded by WP_011679378.1.
- H+ + Nicotinamide adenine dinucleotide phosphate - reduced + 2-Dehydro-D-gluconate -> D-Gluconate + Nicotinamide adenine dinucleotide phosphate in the cytosol. 2-dehydro-D-gluconate reductase (NADPH) (EC 1.1.1.215), encoded by WP_011679292.1.
- Arbutin 6-phosphate + H2O -> D-Glucose 6-phosphate + Hydroquinone in the cytosol. Arbutin 6-phosphate glucohydrolase (EC 3.2.1.86), encoded by WP_011679688.1.
- D-Glucose 1-phosphate <-> D-Glucose 6-phosphate in the cytosol. Phosphoglucomutase (EC 5.4.2.5), encoded by WP_011680227.1.
- D-Glucose 6-phosphate + UDPglucose -> H+ + Alpha,alpha'-Trehalose 6-phosphate + UDP in the cytosol. Alpha,alpha-trehalose-phosphate synthase (UDP-forming) (EC 2.4.1.15), no gene assigned.
- H2O + Alpha,alpha'-Trehalose 6-phosphate -> D-Glucose 6-phosphate + D-Glucose in the cytosol. Trehalose-6-phosphate hydrolase (EC 3.2.1.93), encoded by WP_011679344.1 or WP_011679602.1 or WP_011679661.1 or WP_011679663.1.
- D-Glucose <-> D-Fructose in the cytosol. Xylose isomerase (EC 5.3.1.5), encoded by WP_011679094.1.
- ATP + D-Fructose -> ADP + D-Fructose 6-phosphate + H+ in the cytosol. Hexokinase (D-fructose:ATP) (EC 2.7.1.4), encoded by WP_010292015.1.
- D-Fructose 6-phosphate + H2O -> D-Fructose + Phosphate in the cytosol. D-fructose 6-phosphate phosphatase, encoded by WP_011680370.1.
- D-Mannose 6-phosphate <-> D-Fructose 6-phosphate in the cytosol. Mannose-6-phosphate isomerase (EC 5.3.1.8), encoded by WP_011680367.1.
- N-Acetylneuraminate -> N-Acetyl-D-mannosamine + Pyruvate in the cytosol. N-Acetylneuraminate lyase (EC 4.1.3.3), no gene assigned.
- N-Acetyl-D-mannosamine + ATP -> N-Acetyl-D-mannosamine 6-phosphate + ADP + H+ in the cytosol. N-acetyl-D-mannosamine kinase (EC 2.7.1.60), encoded by WP_004164464.1.
- N-Acetyl-D-mannosamine 6-phosphate <-> N-Acetyl-D-glucosamine 6-phosphate in the cytosol. N-acetylmannosamine 6-phosphate epimerase (EC 5.1.3.9), no gene assigned.
- N-Acetyl-D-glucosamine 6-phosphate + H2O -> Acetate + D-Glucosamine 6-phosphate in the cytosol. N-acetylglucosamine-6-phosphate deacetylase (EC 3.5.1.25), encoded by WP_041775259.1.
- D-Glucosamine 6-phosphate + H2O -> D-Fructose 6-phosphate + Ammonium in the cytosol. Glucosamine-6-phosphate deaminase (EC 3.5.99.6), encoded by WP_010285057.1.
- Adenosine + H2O -> Adenine + D-Ribose in the cytosol. Adenosine hydrolase (EC 3.2.2.8), encoded by WP_011679215.1.
- ATP + D-Ribose -> ADP + H+ + Alpha-D-Ribose 5-phosphate in the cytosol. Ribokinase (EC 2.7.1.15), encoded by WP_010295137.1 or WP_011679572.1.
- H2O + Alpha-D-Ribose 5-phosphate -> Phosphate + D-Ribose in the cytosol. Ribose 5-phosphate phosphatase, encoded by WP_011680370.1.
- Nicotinamide adenine dinucleotide + Butanol <-> Butanal + H+ + Nicotinamide adenine dinucleotide - reduced in the cytosol. Alcohol dehydrogenase (butanol) (EC 1.1.1, 1.1.1.-), encoded by WP_011679107.1.
- Allantoate + 2 H+ + 2 H2O -> CO2 + 2 Ammonium + (-)-Ureidoglycolate in the cytosol. Allantoate amidohydrolase (EC 3.5.3.9), encoded by WP_011679890.1.
- D Arabinose <-> D-Ribulose in the cytosol. L-fucose isomerase (EC 5.3.1.3), encoded by WP_011680235.1.
- L-Arabinose <-> L-Ribulose in the cytosol. L-arabinose isomerase (EC 5.3.1.4), encoded by WP_011679623.1.
- ATP + L-Ribulose -> ADP + H+ + L-Ribulose 5-phosphate in the cytosol. L-ribulokinase (L-ribulose) (EC 2.7.1.16), encoded by WP_011679625.1.
- L-Ribulose 5-phosphate <-> D-Xylulose 5-phosphate in the cytosol. L-ribulose-phosphate 4-epimerase (EC 5.1.3.4), encoded by WP_011679626.1 or WP_011680515.1.
- L-ascorbate-6-phosphate + H2O -> 3-keto-L-gulonate-6-phosphate + H+ in the cytosol. L-ascorbate 6-phosphate lactonase (EC 3.1.1.-), encoded by WP_011680521.1.
- 3-keto-L-gulonate-6-phosphate + H+ -> CO2 + L-Xylulose 5-phosphate in the cytosol. 3-keto-L-gulonate 6-phosphate decarboxylase (EC 4.1.1.85), encoded by WP_011680517.1.
- L-Xylulose 5-phosphate -> L-Ribulose 5-phosphate in the cytosol. L-xylulose 5-phosphate 3-epimerase (EC 5.1.3.22), encoded by WP_011680516.1.
- H2O + 6pgg c -> D-Glucose 6-phosphate + D-Glucose in the cytosol. 6-phospho-beta-glucosidase, encoded by WP_011679688.1.
- Cytidine + H2O -> Cytosine + D-Ribose in the cytosol. Cytidine hydrolase (EC 3.2.2.8), encoded by WP_011679215.1 or WP_011679545.1 or WP_011679575.1 or WP_011679576.1.
- 2-Dehydro-3-deoxy-D-gluconate + ATP -> 2-Dehydro-3-deoxy-D-gluconate 6-phosphate + ADP + H+ in the cytosol. 2-dehydro-3-deoxygluconokinase (EC 2.7.1.45), encoded by WP_011679338.1.
- ATP + Deoxyribose -> 2-Deoxy-D-ribose 5-phosphate + ADP + H+ in the cytosol. Deoxyribokinase (EC 2.7.1.15), encoded by WP_011679572.1.
- 2-Deoxy-D-ribose 5-phosphate -> Acetaldehyde + Glyceraldehyde 3-phosphate in the cytosol. Deoxyribose-phosphate aldolase (EC 4.1.2.4), no gene assigned.
- H2O + Sucrose 6-phosphate -> D-Fructose + D-Glucose 6-phosphate in the cytosol. Beta-fructofuranosidase (EC 3.2.1.26), encoded by WP_011679177.1.
- Glycerol 3-phosphate + Nicotinamide adenine dinucleotide phosphate <-> Dihydroxyacetone phosphate + H+ + Nicotinamide adenine dinucleotide phosphate - reduced in the cytosol. Glycerol-3-phosphate dehydrogenase (NADP) (EC 1.1.1.94), encoded by WP_011679415.1.
- Glycerol 3-phosphate + H2O -> Glycerol + Phosphate in the cytosol. Glycerol-3-phosphatase (EC 3.1.3.21), encoded by WP_011680370.1.
- H2O + Melibiose -> D-Galactose + D-Glucose in the cytosol. A-galactosidase (melibiose) (EC 3.2.1.22), encoded by WP_011679647.1 or WP_011679965.1.
- ATP + D-Galactose <-> ADP + Alpha-D-Galactose 1-phosphate + H+ in the cytosol. Galactokinase (EC 2.7.1.6), encoded by WP_011680023.1.
- Alpha-D-Galactose 1-phosphate + UDPglucose <-> D-Glucose 1-phosphate + UDPgalactose in the cytosol. UDPglucose--hexose-1-phosphate uridylyltransferase (EC 2.7.7.12), no gene assigned.
- UDPglucose <-> UDPgalactose in the cytosol. UDPglucose 4-epimerase (EC 5.1.3.2), encoded by WP_002815920.1.
- Hydroxypyruvate <-> 2-Hydroxy-3-oxopropanoate in the cytosol. Hydroxypyruvate isomerase (EC 5.3.1.22), no gene assigned.
- 2-Hydroxy-3-oxopropanoate + H+ + Nicotinamide adenine dinucleotide - reduced <-> (R)-Glycerate + Nicotinamide adenine dinucleotide in the cytosol. Tartronate semialdehyde reductase (EC 1.1.1.60), no gene assigned.
- H+ + Hydroxypyruvate + Nicotinamide adenine dinucleotide - reduced -> (R)-Glycerate + Nicotinamide adenine dinucleotide in the cytosol. Hydroxypyruvate reductase (NADH) (EC 1.1.1.81), encoded by WP_011679292.1 or WP_011679727.1 or WP_011679955.1.
- H+ + Hydroxypyruvate + Nicotinamide adenine dinucleotide phosphate - reduced -> (R)-Glycerate + Nicotinamide adenine dinucleotide phosphate in the cytosol. Hydroxypyruvate reductase (NADPH) (EC 1.1.1.81), encoded by WP_011679292.1.
- H2O + Lactose -> D-Galactose + D-Glucose in the cytosol. B-galactosidase (EC 3.2.1.23), encoded by WP_011679617.1 or WP_011679809.1 or WP_011680026.1.
- H2O + L-Lactaldehyde + Nicotinamide adenine dinucleotide -> 2 H+ + L-Lactate + Nicotinamide adenine dinucleotide - reduced in the cytosol. Lactaldehyde dehydrogenase (EC 1.2.1.22), encoded by WP_011679107.1.
- H+ + L-Lactaldehyde + Nicotinamide adenine dinucleotide - reduced <-> (S)-Propane-1,2-diol + Nicotinamide adenine dinucleotide in the cytosol. Lacaldehyde reductase (S-propane-1,2-diol forming) (EC 1.1.1.77), no gene assigned.
- H2O + Maltoheptaose -> D-Glucose + Maltohexaose in the cytosol. Maltodextrin glucosidase (maltoheptaose) (EC 3.2.1.20), encoded by WP_011679663.1 or WP_011679965.1.
- H2O + Maltohexaose -> D-Glucose + Maltopentaose in the cytosol. Maltodextrin glucosidase (maltohexaose) (EC 3.2.1.20), encoded by WP_011679663.1 or WP_011679965.1.
- H2O + Maltopentaose -> D-Glucose + Maltotetraose in the cytosol. Maltodextrin glucosidase (maltopentaose) (EC 3.2.1.74), encoded by WP_011679663.1 or WP_011679965.1.
- H2O + Maltotetraose -> D-Glucose + Maltotriose in the cytosol. Maltodextrin glucosidase (maltotetraose), encoded by WP_011679663.1 or WP_011679965.1.
- H2O + Maltotriose -> D-Glucose + Maltose in the cytosol. Maltodextrin glucosidase (maltotriose) (EC 3.2.1.20), encoded by WP_011679663.1 or WP_011679965.1.
- Succinyl-CoA -> (R)-Methylmalonyl-CoA in the cytosol. Methylmalonyl-CoA mutase (EC 5.4.99.2), encoded by WP_011680467.1.
- (R)-Methylmalonyl-CoA <-> (S)-Methylmalonyl-CoA in the cytosol. Methylmalonyl-CoA epimerase (EC 5.1.99.1), no gene assigned.
- H2O + 2-Oxopent-4-enoate -> 4-Hydroxy-2-oxopentanoate in the cytosol. 2-oxopent-4-enoate hydratase (EC 4.2.1.80), encoded by WP_010280823.1.
- 4-Hydroxy-2-oxopentanoate -> Acetaldehyde + Pyruvate in the cytosol. 4-hydroxy-2-oxopentanoate aldolase (EC 4.1.3.39), no gene assigned.
- D-Mannose 1-phosphate <-> D-Mannose 6-phosphate in the cytosol. Phosphomannomutase (EC 5.4.2.8), encoded by WP_011679422.1.
- H2O + D-Mannose 6-phosphate -> D-Mannose + Phosphate in the cytosol. Mannose 6-phosphate phosphatase, encoded by WP_011680370.1.
- H2O + Sucrose -> D-Fructose + D-Glucose in the cytosol. Sucrose hydrolyzing enzyme (EC 3.2.1.48), encoded by WP_011679177.1 or WP_011679663.1.
- H2O + Uridine -> D-Ribose + Uracil in the cytosol. Uridine hydrolase (EC 3.2.2.3), encoded by WP_011679215.1 or WP_011679545.1 or WP_011679575.1 or WP_011679576.1.
- D-Xylose <-> D-Xylulose in the cytosol. Xylose isomerase (EC 5.3.1.5), encoded by WP_011679094.1.
- ATP + D-Xylulose -> ADP + H+ + D-Xylulose 5-phosphate in the cytosol. Xylulokinase (EC 2.7.1.17), encoded by WP_011679095.1.
- ATP + Coenzyme A + Propionate (n-C3:0) -> ADP + Phosphate + Propanoyl-CoA in the cytosol. Acetate-CoA ligase (ADP-forming) (EC 6.2.1.13), no gene assigned.
- Phosphate + Propanoyl-CoA -> Coenzyme A + Propanoyl phosphate in the cytosol. Phosphate acetyltransferase (EC 2.3.1.8), encoded by WP_011680147.1.
- ADP + Propanoyl phosphate <-> ATP + Propionate (n-C3:0) in the cytosol. Propionate kinase (EC 2.7.2.15), encoded by WP_011679312.1.